One subsystem of reduced_model_S29 (LewisLabUCSD/iCHO3K), a genome-scale metabolic model of an organism or community that the file does not name: 19 reactions and 28 genes.

1. Fucokinase, EC 2.7.1.52
   atp c10h12n5o13p3 + l-fucose => H+ + adp c10h12n5o10p2 + l-fucose 1-phosphate  (cytosol)
   Genes: Fcsk

2. fucose-1-phosphate guanylyltransferase, EC 2.7.7.30
   H+ + gtp c10h12n5o14p3 + l-fucose 1-phosphate <=> diphosphate + gdp-l-fucose  (cytosol)
   Genes: Fpgt

3. hexokinase (D-mannose:ATP), EC 2.7.1.1, 2.7.1.7
   atp c10h12n5o13p3 + d-mannose => H+ + adp c10h12n5o10p2 + d-mannose 6-phosphate  (cytosol)
   Genes: Gck or Hk1 or Hk2 or Hk3 or Hkdc1

4. mannose-6-phosphate isomerase, EC 5.3.1.8
   d-mannose 6-phosphate <=> d-fructose 6-phosphate  (cytosol)
   Genes: Mpi

5. phosphofructokinase (UTP-dependent)
   Uridine 5'-triphosphate + d-fructose 6-phosphate => H+ + d-fructose 1,6-bisphosphate + udp c9h11n2o12p2  (cytosol)
   Genes: Pfkp or Pfkl or Pfkm or (Pfkp and Pfkl) or (Pfkp and Pfkm) or (Pfkm and Pfkl)

6. 6-phosphofructo-2-kinase, EC 2.7.1.105
   atp c10h12n5o13p3 + d-fructose 6-phosphate => H+ + adp c10h12n5o10p2 + d fructose 2 6 bisphosphate c6h10o12p2  (cytosol)
   Genes: Pfkfb1 or Pfkfb3 or Pfkfb4 or Pfkfb2

7. Fructose-2,6-bisphosphate 2-phosphatase, EC 3.1.3.46
   h2o + d fructose 2 6 bisphosphate c6h10o12p2 => phosphate + d-fructose 6-phosphate  (cytosol)
   Genes: Pfkfb1 or Pfkfb3 or Pfkfb4 or Pfkfb2 or Tigar

8. phosphomannomutase, EC 5.4.2.8
   d-mannose 1-phosphate <=> d-mannose 6-phosphate  (cytosol)
   Genes: Pmm2 or Pmm1

9. GTP:alpha-D-mannose-1-phosphate guanylyltransferase Fructose and mannose metabolism EC:2.7.7.13
   H+ + gtp c10h12n5o14p3 + d-mannose 1-phosphate => diphosphate + gdp-d-mannose  (cytosol)
   Genes: Gmppa or Gmppb

10. GDP-D-mannose dehydratase, EC 4.2.1.47
   gdp-d-mannose => h2o + gdp-4-dehydro-6-deoxy-d-mannose  (cytosol)
   Genes: Gmds

11. Glycolysis / Glyconeogenesis EC:2.7.1.1
   itp c10h11n4o14p3 + d-mannose => H+ + idp c10h11n4o11p2 + d-mannose 6-phosphate  (cytosol)
   Genes: Hk1 or Hk2 or Hk3

12. Glycolysis / Glyconeogenesis EC:2.7.1.1
   datp c10h12n5o12p3 + d-mannose => H+ + dadp c10h12n5o9p2 + d-mannose 6-phosphate  (cytosol)
   Genes: Hk1 or Hk2 or Hk3

13. D-sorbitol reductase, EC 1.1.1.19, 1.1.1.2, 1.1.1.21
   H+ + NADPH + d-glucose => NADP+ + Sorbitol  (cytosol)
   Genes: Akr1a1 or Akr1b1

14. D-sorbitol dehydrogenase (D-fructose producing), EC 1.1.1.14, 1.1.1.15
   NAD+ + Sorbitol => H+ + NADH + d-fructose  (cytosol)
   Genes: Sord

15. hexokinase (D-fructose:ATP), EC 2.7.1.1, 2.7.1.4
   atp c10h12n5o13p3 + d-fructose => H+ + adp c10h12n5o10p2 + d-fructose 6-phosphate  (cytosol)
   Genes: Gck or Hk1 or Hk2 or Hk3 or Hkdc1

16. ketohexokinase, EC 2.7.1.3
   atp c10h12n5o13p3 + d-fructose => H+ + adp c10h12n5o10p2 + d-fructose 1-phosphate  (cytosol)
   Genes: Khk

17. D-Fructose 1-phosphate D-glyceraldehyde-3-phosphate-lyase, EC 4.1.2.13
   d-fructose 1-phosphate <=> dihydroxyacetone phosphate + d-glyceraldehyde  (cytosol)
   Genes: Aldoa or Aldob or Aldoc

18. Glycolysis / Glyconeogenesis EC:2.7.1.1
   itp c10h11n4o14p3 + d-fructose => H+ + d-fructose 6-phosphate + idp c10h11n4o11p2  (cytosol)
   Genes: Hk1 or Hk2 or Hk3

19. Glycolysis / Glyconeogenesis EC:2.7.1.1
   datp c10h12n5o12p3 + d-fructose => H+ + d-fructose 6-phosphate + dadp c10h12n5o9p2  (cytosol)
   Genes: Hk1 or Hk2 or Hk3

Subsystem: FRUCTOSE AND MANNOSE METABOLISM